# Sulfur relay system - Clostridium sp. MD294
KEGG pathway clod04122
Organism: Clostridium sp. MD294 (Prokaryotes > Bacteria > Clostridia > Clostridium)
Genes are placed on KEGG's reference pathway by orthology. The organism may not use every step.
Only part of this genome's gene assignments is listed here.
Class: Genetic Information Processing > Folding, sorting and degradation

[Interactions and regulation (reference wiring, genes placed by orthology)]
iscS_1/iscS_2 activates thiI.

[Genes]
mnmA (C820_001686): (GenBank) tRNA-specific 2-thiouridylase MnmA [K00566; EC 2.8.1.13]
thiI (C820_000885): (GenBank) putative tRNA sulfurtransferase [K03151; EC 2.8.1.4]
iscS_1 (C820_000884): (GenBank) Cysteine desulfurase IscS [K04487; EC 2.8.1.7]
iscS_2 (C820_001675): (GenBank) Cysteine desulfurase IscS [K04487; EC 2.8.1.7]
